Organism: Saccharomyces cerevisiae S288C
Source: YMDB

Proteins
Probable 1-acyl-sn-glycerol-3-phosphate acyltransferase (SLC1, YDL052C, P33333); Glycerol-3-phosphate O-acyltransferase 1 (GPT1, YBL011W, P32784); Glycerol-3-phosphate O-acyltransferase 2 (GPT2, YKR067W, P36148); Lysophospholipid acyltransferase (ALE1, YOR175C, Q08548); CDP-diacylglycerol--glycerol-3-phosphate 3-phosphatidyltransferase (PGS1, YCL004W, P25578); Phosphatidate cytidylyltransferase (CDS1, YBR029C, P38221); Cardiolipin synthase (CRD1, YDL142C, Q07560); Lipase 5 (TGL5, YOR081C, Q12043); Lipase 4 (TGL4, YKR089C, P36165); Phosphatidylglycerophosphatase GEP4, mitochondrial (GEP4, YHR100C, P38812); Taz1p (N1NWI7); Cld1p (N1P9W4); Mitochondrial distribution and morphology protein 35 (MDM35, YKL053C-A, O60200); Mitochondrial distribution and morphology protein 10 (MDM10, YAL010C, P18409); Maintenance of mitochondrial morphology protein 1 (MMM1, YLL006W, P41800); Mitochondrial distribution and morphology protein 34 (MDM34, YGL219C, P53083); Phosphatidate cytidylyltransferase, mitochondrial (TAM41, YGR046W, P53230); Protein UPS1, mitochondrial (UPS1, YLR193C, Q05776); Lysophosphatidic acid:oleoyl-CoA acyltransferase 1 (LOA1, YPR139C, Q06508); Mitochondrial distribution and morphology protein 12 (MDM12, YOL009C, Q92328)

Metabolites
Coenzyme A; Glycerol 3-phosphate; Pyrophosphate; LPA(16:0/0:0); Cytidine triphosphate; Palmityl-CoA; Dihydroxyacetone phosphate; Cytidine monophosphate; NADPH; NADP; hexadec-2-enoyl-CoA; palmitoyl-CoA; hydron; water; phosphate; PA(16:0/16:1(9Z)); CL(15:0/15:1(11Z)/16:0/22:1(11Z)); 1-MLCL(0:0/16:0/16:0/16:0); 2-MLCL(16:0/16:0/16:0/0:0); CDP-DG(15:0/15:1(11Z)); CDP-DG(16:0/16:0); PA(15:0/15:1(11Z)); PGP(15:0/15:1(11Z)); PG(15:0/15:1(11Z)); Glycerone phosphate

Reactions of these enzymes among the pathway's metabolites
1. PA(15:0/15:1(11Z)) + Hydrogen Ion + Cytidine triphosphate => Pyrophosphate + CDP-DG(15:0/15:1(11Z)); enzyme: Phosphatidate cytidylyltransferase (CDS1), Phosphatidate cytidylyltransferase, mitochondrial (TAM41)
2. CDP-DG(15:0/15:1(11Z)) + Glycerol 3-phosphate => PGP(15:0/15:1(11Z)) + Hydrogen Ion + Cytidine monophosphate; enzyme: CDP-diacylglycerol--glycerol-3-phosphate 3-phosphatidyltransferase (PGS1)
3. PGP(15:0/15:1(11Z)) + Water => Phosphate + PG(15:0/15:1(11Z)); enzyme: Phosphatidylglycerophosphatase GEP4, mitochondrial (GEP4)
4. PG(15:0/15:1(11Z)) + CDP-DG(16:0/16:0) => Cytidine monophosphate + Hydrogen Ion + CL(15:0/15:1(11Z)/16:0/22:1(11Z)); enzyme: Cardiolipin synthase (CRD1)
5. CL(15:0/15:1(11Z)/16:0/22:1(11Z)) => 1-MLCL(0:0/16:0/16:0/16:0); enzyme: Cld1p (N1P9W4)
6. 2-MLCL(16:0/16:0/16:0/0:0) => CL(15:0/15:1(11Z)/16:0/22:1(11Z)); enzyme: Taz1p (N1NWI7)

Pathway: Cardiolipin Biosynthesis CL(15:0/15:1(11Z)/16:0/22:1(11Z)) (PW011521)